Glycerolipid metabolism in Lacticaseibacillus paracasei subsp. paracasei Lpp223
Subsystem of Lactobacillus paracasei subsp. paracasei Lpp223 (Tjmoutinho/Lactobacillus), a genome-scale metabolic model of Lacticaseibacillus paracasei subsp. paracasei Lpp223. It holds 3 reactions and 5 genes.
The model file names no subsystems; reactions are grouped by the subsystem or pathway that their identifiers have in BiGG, VMH, KEGG or MetaCyc, so a group may be only a fragment of its pathway.

1. glycerol:NAD+ 2-oxidoreductase, EC 1.1.1.6
   NAD + Glycerol ⇌ NADH + H+ + Glycerone  (cytosol)
   Genes: 1256224_._3_._peg_._623 or 1256224_._3_._peg_._623

2. ATP:glycerol 3-phosphotransferase, EC 2.7.1.30
   ATP + Glycerol ⇌ ADP + H+ + Glycerol-3-phosphate  (cytosol)
   Genes: 1256224_._3_._peg_._1287 or 1256224_._3_._peg_._2963

3. Glycerol:NAD+ oxidoreductase, EC 1.1.1.-, 1.1.1.1, 1.1.1.21
   NAD + Glycerol ⇌ NADH + H+ + D-Glyceraldehyde  (cytosol)
   Genes: 1256224_._3_._peg_._1440 or 1256224_._3_._peg_._251